One subsystem of AGORA2 Lysinibacillus fusiformis ZB2, a genome-scale metabolic model of Lysinibacillus fusiformis ZB2, version 2.01: 4 reactions and 3 genes.
Reactions are grouped by the subsystem they have in other AGORA2 strains.

1. Adenine Phosphoribosyltransferase, EC 2.4.2.7, 2.4.2.8
   Adenine + 5-Phospho-alpha-D-ribose 1-diphosphate → AMP + Diphosphate  (cytoplasm)
   Genes: g.25748.CDS.3351
   Rhea 16612; KEGG R00190; MetaNetX MNXR95482

2. Guanine Phosphoribosyltransferase, EC 2.4.2.22, 2.4.2.7, 2.4.2.8
   Guanine + 5-Phospho-alpha-D-ribose 1-diphosphate → GMP + Diphosphate  (cytoplasm)
   Genes: g.25748.CDS.3662
   Rhea 25427; KEGG R01229; MetaNetX MNXR100409

3. Hypoxanthine Phosphoribosyltransferase (Hypoxanthine), EC 2.4.2.8
   Hypoxanthine + 5-Phospho-alpha-D-ribose 1-diphosphate → IMP + Diphosphate  (cytoplasm)
   Genes: g.25748.CDS.3662
   Rhea 17976; KEGG R01132; MetaNetX MNXR100752

4. uracil phosphoribosyltransferase, EC 2.4.2.9
   5-Phospho-alpha-D-ribose 1-diphosphate + uracil → Diphosphate + UMP  (cytoplasm)
   Genes: g.25748.CDS.3780 and g.25748.CDS.3780
   KEGG R00966; MetaNetX MNXR105142

Genes: g.25748.CDS.3351, g.25748.CDS.3662, g.25748.CDS.3780

Subsystem: Nucleotide salvage pathway